EMBL GEMs Actinomyces cardiffensis F0333, a genome-scale metabolic model of Actinomyces cardiffensis F0333: subsystems with one or two reactions
The model file names no subsystems; reactions are grouped by the subsystem or pathway that their identifiers have in BiGG, VMH, KEGG or MetaCyc, so a group may be only a fragment of its pathway.

Lipids
1. Acetyl CoA C acyltransferase  decanoyl CoA (ACACT5r_1), EC 2.3.1.16
   Acetyl-CoA + Decanoyl CoA <=> 3-Oxododecanoyl-CoA + CoA  (cytosol)
2. Acyl CoA dehydrogenase  decanoyl CoA (ACOAD4_1), EC 1.1.1, 1.3.99.3
   NAD+ + Decanoyl CoA <=> Trans-Dec-2-enoyl-CoA + H+ + NADH  (cytosol)
   Genes: caiA [WP_005961753_1]

Aminosugars metabolism
1. Phosphoacetylglucosamine mutase (ACGAMPM), EC 5.4.2.3
   N-Acetyl-D-glucosamine 6-phosphate <=> N-Acetyl-D-glucosamine 1-phosphate  (cytosol)
   Genes: glmM [WP_005962208_1]

Propanoate metabolism
1. Acetyl-CoA synthase (propionate) (ACS2), EC 6.2.1.17
   ATP + CoA + Propionate (n-C3:0) => AMP + Propanoyl-CoA + Diphosphate  (cytosol)

Nucleotide Metabolism
1. Adenylate kinase (Inorganic triphosphate) (ADK2), EC 2.7.4.3
   AMP + Inorganic triphosphate <=> ADP + Diphosphate  (cytosol)
   Genes: FFA61_RS01560 [WP_005962223_1]
2. CTP synthase  NH3 (CTPS1), EC 6.3.4.2
   ATP + Ammonium + UTP => ADP + CTP + 2 H+ + Phosphate  (cytosol)

IMP Biosynthesis
1. Phosphoribosylaminoimidazole carboxylase (AIRCr), EC 4.1.1.21
   5-amino-1-(5-phospho-D-ribosyl)imidazole + CO2 <=> 5-amino-1-(5-phospho-D-ribosyl)imidazole-4-carboxylate + H+  (cytosol)
   Genes: WP_005962060.1 and FFA61_RS02215 [WP_005962062_1]

TCA cycle
1. Pyruvate dehydrogenase (dihydrolipoamide dehydrogenase) reversible (PDHcr), EC 1.8.1.4
   NAD+ + Dihydrolipoamide => H+ + NADH + Lipoamide  (cytosol)
   Genes: lpdA [WP_040314121_1]
2. Oxoglutarate dehydrogenase (lipoamide) (AKGDa), EC 1.2.4.2
   2-Oxoglutarate + H+ + Lipoamide <=> CO2 + S Succinyldihydrolipoamide  (cytosol)

Nitrogen metabolism
1. Allantoinase (ALLTN), EC 3.5.2.5
   Allantoin + H2O => Allantoate + H+  (cytosol)
   Genes: WP_040314173.1
2. Ureidoglycolate hydrolase (UGLYCH), EC 3.5.3.19
   2 H+ + H2O + (-)-Ureidoglycolate => CO2 + Glyoxylate + 2 Ammonium  (cytosol)

Methylglyoxal Metabolism
1. Methylglyoxal synthase (MGSA), EC 4.2.3.3
   Dihydroxyacetone phosphate => Methylglyoxal + Phosphate  (cytosol)
   Genes: FFA61_RS09115 [WP_005962620_1] (can also be spontaneous)
2. Aldose reductase (methylglyoxal) (ALR2), EC 1.1.1.-
   H+ + Methylglyoxal + NADPH => Acetol + NADP+  (cytosol)
   Genes: FFA61_RS04020 [WP_005963619_1]

Ubiquinone Biosynthesis
1. S-adenosylmethione:2-demthylmenaquinone methyltransferase (menaquinone 8) (AMMQT8)
   2-Demethylmenaquinone 8 + S-Adenosyl-L-methionine + H+ => S-Adenosyl-L-homocysteine + Menaquinol 8  (cytosol)
   Genes: FFA61_RS07305 [WP_005963422_1]

Phenylalanine, tyrosine and tryptophan biosynthesis
1. Anthranilate synthase 2 (ANS2), EC 4.1.3.27
   Chorismate + Ammonium => Anthranilate + H+ + H2O + Pyruvate  (cytosol)

Carbohydrates and related molecules
1. Arabinose reductase (ARABRr), EC 1.1.1.2, 1.1.1.21
   L-Arabinose + H+ + NADPH <=> NADP+ + L Arabinitol  (cytosol)
   Genes: FFA61_RS00660 [WP_005962431_1]
2. Methyl cis aconitase (MCA)
   2-Methylcitrate <=> Methylisocitrate  (cytosol)

ATP-driven transport
1. L-asparagine transport via ABC system (ASNabc)
   ATP [cytosol] + H2O [cytosol] + L-Asparagine [extracellular space] => ADP [cytosol] + L-Asparagine [cytosol] + H+ [cytosol] + Phosphate [cytosol]

Pyrimidine metabolism
1. DCTP deaminase (DCTPD2), EC 3.5.4.13
   CTP + H+ + H2O => Ammonium + UTP  (cytosol)
   Genes: dcd [WP_005962482_1]
2. Pyrimidine-nucleoside phosphorylase (cytosine) (PYNP1), EC 2.4.2.2
   Cytosine + Alpha-D-Ribose 1-phosphate => Cytidine + Phosphate  (cytosol)

Glycerolipid metabolism
1. Dihydroxyacetone kinase (DHAK), EC 2.7.1.29
   ATP + Dihydroxyacetone => ADP + Dihydroxyacetone phosphate + H+  (cytosol)
   Genes: WP_005962157.1

UTP/CTP de novo Synthesis
1. DHORD3, EC 1.3.3.1
   (S)-Dihydroorotate + Menaquinone 6 <=> Orotate + Menaquinol 6  (cytosol)
   Genes: FFA61_RS05155 [WP_005964164_1]

Energy Metabolism
1. Menaquinone:FAD oxidoreductase (FADMQOR)
   FADH2 + Menaquinone 8 => FAD + Menaquinol 8  (cytosol)
   Genes: FFA61_RS03035 [WP_005961737_1] and FFA61_RS00430 [WP_005962477_1] and FFA61_RS05400 [WP_005964281_1]
2. NAD:FAD oxidoreductase (NADFADOR)
   FADH2 + 2 NAD+ + Ferredoxin (reduced form 4:2) <=> FAD + 2 NADH + Ferredoxin (oxidized form 4:2)  (cytosol)
   Genes: FFA61_RS03035 [WP_005961737_1] and FFA61_RS05400 [WP_005964281_1]

Phosphate and sulfur
1. FMN dependent monooxygenase  ethanesulfonate (FDMO1)
   O2 + Ethanesulfonate + Flavin mononucleotide reduced => Acetaldehyde + FMN + H+ + H2O + Sulfite  (cytosol)

Glutamate metabolism
1. Glutamate dehydrogenase (NADP) (GLUDy), EC 1.4.1.4
   L-Glutamate + H2O + NADP+ <=> 2-Oxoglutarate + H+ + NADPH + Ammonium  (cytosol)
   Genes: gdhA [WP_005964839_1]

Glyoxylate Metabolism
1. Glyoxalate carboligase (GLXCL), EC 4.1.1.47
   2 Glyoxylate + H+ => 2-Hydroxy-3-oxopropanoate + CO2  (cytosol)
2. Glycerate kinase (GLYCK), EC 2.7.1.31
   ATP + (R)-Glycerate => 3-Phospho-D-glycerate + ADP + H+  (cytosol)
   Genes: FFA61_RS05135 [WP_005964153_1]

Glyoxylate and dicarboxylate metabolism
1. Glycolate oxidase (GLYCTO1), EC 1.1.3.15
   Glycolate + O2 => Glyoxylate + Hydrogen peroxide  (cytosol)
   Genes: FFA61_RS07490 [WP_005963377_1]

Butanoate metabolism
1. HCO3 equilibration reaction (HCO3E), EC 4.2.1.1
   CO2 + H2O <=> H+ + Bicarbonate  (cytosol)
   Genes: none (spontaneous)

Tyrosine metabolism
1. 2-hydroxyhepta-2,4-diene-1,7-dioate isomerase (HHDDI)
   2-Hydroxyhepta-2-4-dienedioate <=> 2-Oxohept-3-ene-1,7-dioate  (cytosol)
   Genes: FFA61_RS05860 [WP_005964534_1]

Glycine, serine, alanine, and threonine metabolism
1. HSDx, EC 1.1.1.3
   L-Homoserine + NAD+ <=> L-Aspartate 4-semialdehyde + H+ + NADH  (cytosol)
   Genes: FFA61_RS05545 [WP_005964365_1]
2. Threonine aldolase (THRAi), EC 4.1.2.5
   L-Threonine => Acetaldehyde + Glycine  (cytosol)
   Genes: FFA61_RS04940 [WP_005964053_1]

Starch and sucrose metabolism
1. Alpha glucosidase (MALT), EC 3.2.1.20
   H2O + Maltose => 2 D-Glucose  (cytosol)
   Genes: FFA61_RS00055 [WP_005962570_1]

Vitamins and Cofactor Biosynthesis
1. 2C-methyl-D-erythritol 2,4 cyclodiphosphate dehydratase (MECDPDH4)
   2-C-methyl-D-erythritol 2,4-cyclodiphosphate + H+ + Ferredoxin (reduced form 4:2) => 1-hydroxy-2-methyl-2-(E)-butenyl 4-diphosphate + H2O + Ferredoxin (oxidized form 4:2)  (cytosol)
   Genes: ispG [WP_051057884_1]
2. Phosphopantothenate-cysteine ligase (PPNCL), EC 6.3.2.5
   D-4'-Phosphopantothenate + CTP + L-Cysteine => N-((R)-4-Phosphopantothenoyl)-L-cysteine + CDP + H+ + Phosphate  (cytosol)
   Genes: FFA61_RS04145 [WP_005963661_1]

Nicotinate and nicotinamide metabolism
1. NAPRTase (NAPRT), EC 2.4.2.11
   H+ + Nicotinate + 5-Phospho-alpha-D-ribose 1-diphosphate => Nicotinate D-ribonucleotide + Diphosphate  (cytosol)
   Genes: FFA61_RS06275 [WP_005964766_1]

Biomass and maintenance functions
1. Nucleoside-triphosphatase (ATP) (NTP1), EC 3.6.4.9
   ATP + H2O => ADP + H+ + Phosphate  (cytosol)
   Genes: rsgA [WP_005961935_1] or dnaK [WP_005962399_1] or arc [WP_005963630_1]
2. ATP maintenance requirement (ATPM), EC 3.6.1.15, 3.6.1.3, 3.6.1.5
   ATP + H2O => ADP + H+ + Phosphate  (cytosol)
   Genes: none (spontaneous)

Sulfur metabolism
1. PAPSSH, EC 3.6.2.2
   H2O + 3'-Phosphoadenylyl sulfate => 2 H+ + Adenosine 3',5'-bisphosphate + Sulfate  (cytosol)

Respiration
1. Polyphosphate kinase (PPK2r)
   ATP + Diphosphate => ADP + Inorganic triphosphate  (cytosol)
   Genes: ppk2 [WP_040314213_1] or WP_083879475.1
2. Polyphosphate kinase (PPKr)
   ATP + Phosphate => ADP + Diphosphate  (cytosol)
   Genes: ppk2 [WP_040314213_1]

CoA Biosynthesis
1. 4'-Phosphopantothenate:L-cysteine ligase (PPNCL3), EC 6.3.2.5
   D-4'-Phosphopantothenate + ATP + L-Cysteine => N-((R)-4-Phosphopantothenoyl)-L-cysteine + AMP + H+ + Diphosphate  (cytosol)
   Genes: FFA61_RS04145 [WP_005963661_1]

Raffinose Metabolism
1. Raffinose hydrolyzing enzyme (RAFH), EC 3.2.1.26
   H2O + Raffinose => D-Fructose + Melibiose  (cytosol)
   Genes: FFA61_RS08050 [WP_005963165_1]

PEP-dependent transporter
1. D-sorbitol transport via PEP:Pyr PTS (SBTpts)
   Phosphoenolpyruvate [cytosol] + D-Sorbitol [extracellular space] => Pyruvate [cytosol] + D-Sorbitol 6-phosphate [cytosol]

Cofactor Metabolism
1. SHCHCS
   Isochorismate + Succinic semialdehyde => 2-Succinyl-6-hydroxy-2,4-cyclohexadiene-1-carboxylate + Pyruvate  (cytosol)
   Genes: menD [WP_005963418_1]

Glycogen and sucrose metabolism
1. Sucrose phosphate synthase (SPS), EC 2.4.1.14
   D-Fructose 6-phosphate + UDPglucose => H+ + Sucrose 6-phosphate + UDP  (cytosol)
   Genes: glgA [WP_005963956_1]
2. Sucrose-phosphate phosphatase (SPP), EC 3.1.3.24
   H2O + Sucrose 6-phosphate => Phosphate + Sucrose  (cytosol)

Lipopolysaccharide biosynthesis
1. DTDP-4-dehydrorhamnose reductase (TDPDRRr), EC 1.1.1.133
   DTDP-L-rhamnose + NADP+ <=> DTDP-4-dehydro-6-deoxy-L-mannose + H+ + NADPH  (cytosol)
   Genes: FFA61_RS02395 [WP_005961992_1]

Cofactor and Prosthetic Group Metabolism
1. Hydrogen peroxide reductase (thioredoxin) (THIORDXi), EC 1.11.1.16
   Hydrogen peroxide + Reduced thioredoxin => 2 H2O + Oxidized thioredoxin  (cytosol)
   Genes: trxA [WP_005962492_1] and FFA61_RS05355 [WP_005964259_1]

Thiamine metabolism
1. Thiaminase (TMN), EC 3.5.99.2
   H2O + Thiamin => 4-Amino-5-hydroxymethyl-2-methylpyrimidine + 4-Methyl-5-(2-hydroxyethyl)-thiazole + H+  (cytosol)
   Genes: FFA61_RS00095 [WP_005962555_1]

Tryptophan metabolism
1. Tryptophan transaminase (TRPTA), EC 2.6.1.27
   2-Oxoglutarate + L-Tryptophan <=> L-Glutamate + Indolepyruvate  (cytosol)
   Genes: FFA61_RS01680 [WP_005962196_1] or FFA61_RS08930 [WP_005962719_1]

Aminosugar metabolism
1. UDP-N-acetyl-D-glucosamine 2-epimerase (Hydrolysis) (UAG2EMA), EC 5.1.3.7
   H2O + UDP-N-acetyl-D-glucosamine => N-Acetyl-D-mannosamine + H+ + UDP  (cytosol)
   Genes: WP_005962036.1